Thiamine metabolism in Chlamydomonas reinhardtii
Subsystem of creinhardtii_no_underscores (svooss/iSO1949_N_oceanica-GEM), a genome-scale metabolic model of Chlamydomonas reinhardtii. It holds 9 reactions and 8 genes.

1. 5-amino-1-(5-phospho-D-ribosyl)imidazole formate-lyase (decarboxylating) (AMPMPFL)
   5-amino-1-(5-phospho-D-ribosyl)imidazole + S-Adenosyl-L-methionine -> 4-Amino-2-methyl-5-phosphomethylpyrimidine + 5'-Deoxyadenosine + L-Methionine + Formate + Carbon monoxide + H+  (cytosol)
   Genes: Cre05.g240850.t1.2

2. ATP:4-amino-2-methyl-5-phosphomethylpyrimidine phosphotransferase (AMPMPPT)
   ATP + 4-Amino-2-methyl-5-phosphomethylpyrimidine -> ADP + 2-Methyl-4-amino-5-hydroxymethylpyrimidine diphosphate  (cytosol)
   Genes: Cre08.g365600.t1.2

3. 2-Methyl-4-amino-5-hydroxymethylpyrimidine diphosphate 2-methyl-4-aminopyrimidine-5-methenyltransferase (AMPMPPMT)
   2-Methyl-4-amino-5-hydroxymethylpyrimidine diphosphate + 2-(2-Carboxy-4-methylthiazol-5-yl)ethyl phosphate + 2 H+ -> Thiamine monophosphate + Diphosphate + CO2  (cytosol)
   Genes: Cre08.g365600.t1.2

4. Thiamine thiazole synthase (TTS)
   NAD+ + Glycine + L-Cysteine -> ADP-5-ethyl-4-methylthiazole-2-carboxylate + Nicotinamide + L-Alanine + 3 H2O  (mitochondria)
   Genes: Cre04.g214150.t1.1

5. nudix hydrolase (ADPEMTCH)
   ADP-5-ethyl-4-methylthiazole-2-carboxylate + H2O -> 2-(2-Carboxy-4-methylthiazol-5-yl)ethyl phosphate + AMP + 2 H+  (mitochondria)
   Genes: Cre04.g214150.t1.1

6. hydroxyethylthiazole kinase (MHETK)
   ATP + 4-Methyl-5-(2'-hydroxyethyl)-thiazole -> ADP + 4-Methyl-5-(2-phosphoethyl)thiazole + H+  (cytosol)
   Genes: Cre06.g255350.t1.2

7. ATP:thiamine diphosphotransferase (TMDPT)
   ATP + Thiamine -> AMP + Thiamine diphosphate + H+  (cytosol)
   Genes: Cre01.g040050.t1.1 or Cre13.g582201.t1.1

8. ATP:thiamine-diphosphate phosphotransferase (THMPPPT)
   ATP + Thiamine diphosphate -> ADP + Thiamine triphosphate  (cytosol)
   Genes: Cre01.g040050.t1.1 or Cre13.g582201.t1.1

9. Thiamin diphosphate phosphohydrolase (TMDPH)
   Thiamine diphosphate + H2O -> Thiamine monophosphate + Phosphate + H+  (cytosol)
   Genes: Cre16.g682050.t1.1 or Cre16.g682050.t2.1

Genes: Cre05.g240850.t1.2, Cre08.g365600.t1.2, Cre04.g214150.t1.1, Cre06.g255350.t1.2, Cre01.g040050.t1.1, Cre13.g582201.t1.1, Cre16.g682050.t1.1, Cre16.g682050.t2.1